A KEGG organism pathway
Organism: Leuconostoc koreense (Prokaryotes > Bacteria > Bacilli > Leuconostoc)
Derived from the reference map by orthology, which does not show that the pathway is active here.
Only part of this genome's gene assignments is listed here. (part 2 of 2)

Reaction sequence 17 (genes listed for only part of it)
Step 2: D-Glucono-1,5-lactone 6-phosphate <=> 6-Phospho-D-gluconate. Reaction R02035.
Step 3: 6-Phospho-D-gluconate <=> D-Ribulose 5-phosphate. 6-Phospho-D-gluconate + NADP+ <=> D-Ribulose 5-phosphate + CO2 + NADPH + H+ (R01528, EC 1.1.1.44). Catalysed by 6-phosphogluconate dehydrogenase: gnd (FGL74_07260), gndA (FGL74_08815). Alternatively: 6-Phospho-D-gluconate + NAD+ <=> D-Ribulose 5-phosphate + CO2 + NADH + H+ (R10221, EC 1.1.1.343). Catalysed by 6-phosphogluconate dehydrogenase: gnd, gndA.

Further reactions
  Acetyl-CoA <=> Malonyl-CoA. ATP + Acetyl-CoA + HCO3- <=> ADP + Orthophosphate + Malonyl-CoA (R00742, EC 6.4.1.2). Catalysed by acetyl-CoA carboxylase, biotin carboxylase subunit: accC (FGL74_06015); acetyl-CoA carboxylase carboxyl transferase subunit alpha: FGL74_06025; acetyl-CoA carboxylase carboxyl transferase subunit beta: accD (FGL74_06020); acetyl-CoA carboxylase biotin carboxyl carrier protein: accB (FGL74_06005).
  Acetaldehyde <=> Acetyl-CoA. Acetaldehyde + CoA + NAD+ <=> Acetyl-CoA + NADH + H+ (R00228, EC 1.2.1.10). Catalysed by acetaldehyde dehydrogenase / alcohol dehydrogenase: adhE (FGL74_05190).
  3-Phospho-D-glyceroyl phosphate <=> D-Glyceraldehyde 3-phosphate. D-Glyceraldehyde 3-phosphate + Orthophosphate + NAD+ <=> 3-Phospho-D-glyceroyl phosphate + NADH + H+ (R01061, EC 1.2.1.12). Catalysed by glyceraldehyde 3-phosphate dehydrogenase (phosphorylating): gap (FGL74_05955).
  D-Glyceraldehyde 3-phosphate <=> Glycerone phosphate (R01015, EC 5.3.1.1). Catalysed by triosephosphate isomerase (TIM): FGL74_05650.
  D-Ribose 5-phosphate <=> D-Ribulose 5-phosphate (R01056, EC 5.3.1.6). Catalysed by ribose 5-phosphate isomerase A: rpiA (FGL74_05230), rpiA (FGL74_07630), rpiA (FGL74_08465).
  Dihydropteroate <=> Dihydrofolate. ATP + Dihydropteroate + L-Glutamate <=> ADP + Orthophosphate + Dihydrofolate (R02237, EC 6.3.2.12, 6.3.2.17). Catalysed by dihydrofolate synthase / folylpolyglutamate synthase: FGL74_06785, FGL74_08185.
  15-cis-Phytoene <=> all-trans-Phytofluene. 15-cis-Phytoene + Acceptor <=> all-trans-Phytofluene + Reduced acceptor (R09692, EC 1.3.99.28, 1.3.99.29, 1.3.99.31). Catalysed by phytoene desaturase: crtI (FGL74_00175).
  all-trans-Phytofluene <=> all-trans-zeta-Carotene. all-trans-Phytofluene + Acceptor <=> all-trans-zeta-Carotene + Reduced acceptor (R04787, EC 1.3.99.28, 1.3.99.29, 1.3.99.31). Catalysed by phytoene desaturase: crtI.
  all-trans-zeta-Carotene <=> all-trans-Neurosporene. all-trans-zeta-Carotene + Reduced acceptor + Oxygen <=> all-trans-Neurosporene + 2 H2O + Acceptor (R04798, EC 1.3.99.26, 1.3.99.28, 1.3.99.31). Catalysed by phytoene desaturase: crtI.
  all-trans-Neurosporene <=> Lycopene. all-trans-Neurosporene + Reduced acceptor + Oxygen <=> Lycopene + Acceptor + 2 H2O (R04800, EC 1.3.99.26, 1.3.99.31). Catalysed by phytoene desaturase: crtI.
  (R)-Mevalonate <=> (R)-5-Phosphomevalonate. ATP + (R)-Mevalonate <=> ADP + (R)-5-Phosphomevalonate (R02245, EC 2.7.1.36). Catalysed by mevalonate kinase: mvk (FGL74_01785).
  Pyruvate <=> (S)-2-Acetolactate. (S)-2-Acetolactate + CO2 <=> 2 Pyruvate (R00226, EC 2.2.1.6). Catalysed by acetolactate synthase I/II/III large subunit: alsS (FGL74_07110).
  2-Oxobutanoate <=> (S)-2-Aceto-2-hydroxybutanoate. Pyruvate + 2-Oxobutanoate <=> (S)-2-Aceto-2-hydroxybutanoate + CO2 (R08648, EC 2.2.1.6). Catalysed by acetolactate synthase I/II/III large subunit: alsS.
  alpha-D-Glucose 6-phosphate <=> D-Fructose 6-phosphate (R13199, EC 5.3.1.9). Catalysed by glucose-6-phosphate isomerase: FGL74_06235.
  Phosphoenolpyruvate <=> Pyruvate. ATP + Pyruvate <=> ADP + Phosphoenolpyruvate (R00200, EC 2.7.1.40). Catalysed by pyruvate kinase: pyk (FGL74_08390).
  alpha-D-Glucose 6-phosphate <=> beta-D-Glucose 6-phosphate (R02739, EC 5.3.1.9). Catalysed by glucose-6-phosphate isomerase: FGL74_06235.
  Glycine <=> Ammonia. Glycine + Tetrahydrofolate + NAD+ <=> 5,10-Methylenetetrahydrofolate + Ammonia + CO2 + NADH + H+ (R01221, EC 1.4.1.27). Catalysed by dihydrolipoyl dehydrogenase: lpdA (FGL74_08220).
  4-Amino-5-hydroxymethyl-2-methylpyrimidine diphosphate + 2-(2-Carboxy-4-methylthiazol-5-yl)ethyl phosphate <=> Thiamin monophosphate. 4-Amino-5-hydroxymethyl-2-methylpyrimidine diphosphate + 2-(2-Carboxy-4-methylthiazol-5-yl)ethyl phosphate <=> Thiamin monophosphate + Diphosphate + CO2 (R10712, EC 2.5.1.3). Catalysed by thiamine-phosphate pyrophosphorylase: thiE.
  2-Methoxy-6-all-trans-polyprenyl-1,4-benzoquinol <=> 5-Methoxy-2-methyl-3-(all-trans-polyprenyl)benzene-1,4-diol. S-Adenosyl-L-methionine + 2-Methoxy-6-all-trans-polyprenyl-1,4-benzoquinol <=> S-Adenosyl-L-homocysteine + 5-Methoxy-2-methyl-3-(all-trans-polyprenyl)benzene-1,4-diol (R09737, EC 2.1.1.201). Catalysed by demethylmenaquinone methyltransferase / 2-methoxy-6-polyprenyl-1,4-benzoquinol methylase: ubiE.
  L-Aspartate <=> 4-Phospho-L-aspartate. ATP + L-Aspartate <=> ADP + 4-Phospho-L-aspartate (R00480, EC 2.7.2.4). Catalysed by aspartate kinase: FGL74_08435.
  L-Aspartate 4-semialdehyde <=> (2S,4S)-4-Hydroxy-2,3,4,5-tetrahydrodipicolinate. L-Aspartate 4-semialdehyde + Pyruvate <=> (2S,4S)-4-Hydroxy-2,3,4,5-tetrahydrodipicolinate + H2O (R10147, EC 4.3.3.7). Catalysed by 4-hydroxy-tetrahydrodipicolinate synthase: dapA (FGL74_07885).
  meso-2,6-Diaminoheptanedioate <=> L-Lysine. meso-2,6-Diaminoheptanedioate <=> L-Lysine + CO2 (R00451, EC 4.1.1.20). Catalysed by diaminopimelate decarboxylase: lysA (FGL74_07870).
  2,3,4,5-Tetrahydrodipicolinate <=> N-Succinyl-2-L-amino-6-oxoheptanedioate. Succinyl-CoA + 2,3,4,5-Tetrahydrodipicolinate + H2O <=> CoA + N-Succinyl-2-L-amino-6-oxoheptanedioate (R04365, EC 2.3.1.117). Catalysed by 2,3,4,5-tetrahydropyridine-2,6-dicarboxylate N-succinyltransferase: dapD (FGL74_07875).
  L-Aspartate 4-semialdehyde <=> L-Homoserine. L-Homoserine + NAD+ <=> L-Aspartate 4-semialdehyde + NADH + H+ (R01773, EC 1.1.1.3). Catalysed by homoserine dehydrogenase: FGL74_08445.
  L-Aspartate 4-semialdehyde <=> L-Homoserine. L-Homoserine + NADP+ <=> L-Aspartate 4-semialdehyde + NADPH + H+ (R01775, EC 1.1.1.3). Catalysed by homoserine dehydrogenase: FGL74_08445.
  L-Homocysteine <=> L-Methionine. 5-Methyltetrahydropteroyltri-L-glutamate + L-Homocysteine <=> Tetrahydropteroyltri-L-glutamate + L-Methionine (R04405, EC 2.1.1.14). Catalysed by 5-methyltetrahydropteroyltriglutamate--homocysteine methyltransferase: metE (FGL74_03435).
  Deamino-NAD+ <=> NAD+. ATP + Deamino-NAD+ + Ammonia <=> AMP + Diphosphate + NAD+ (R00189, EC 6.3.1.5). Catalysed by NAD+ synthase: nadE (FGL74_02530).
  Enzyme N6-(dihydrolipoyl)lysine <=> Enzyme N6-(lipoyl)lysine. Enzyme N6-(dihydrolipoyl)lysine + NAD+ <=> Enzyme N6-(lipoyl)lysine + NADH + H+ (R07618, EC 1.8.1.4). Catalysed by dihydrolipoyl dehydrogenase: lpdA.
  N-Acetyl-L-glutamate <=> N-Acetyl-L-glutamate 5-phosphate. ATP + N-Acetyl-L-glutamate <=> ADP + N-Acetyl-L-glutamate 5-phosphate (R02649, EC 2.7.2.8). Catalysed by acetylglutamate kinase: argB (FGL74_04895).
  Pantetheine 4'-phosphate <=> Dephospho-CoA. ATP + Pantetheine 4'-phosphate <=> Diphosphate + Dephospho-CoA (R03035, EC 2.7.7.3). Catalysed by pantetheine-phosphate adenylyltransferase: coaD (FGL74_02775).
  Acetyl phosphate <=> Acetyl-CoA. Acetyl-CoA + Orthophosphate <=> CoA + Acetyl phosphate (R00230, EC 2.3.1.8). Catalysed by phosphate acetyltransferase: pta (FGL74_02075).
  D-Glucose 1-phosphate <=> UDP-glucose. UTP + D-Glucose 1-phosphate <=> Diphosphate + UDP-glucose (R00289, EC 2.7.7.9). Catalysed by UTP--glucose-1-phosphate uridylyltransferase: galU (FGL74_07490).
  2-Oxo-3-hydroxy-4-phosphobutanoate <=> O-Phospho-4-hydroxy-L-threonine. O-Phospho-4-hydroxy-L-threonine + 2-Oxoglutarate <=> 2-Oxo-3-hydroxy-4-phosphobutanoate + L-Glutamate (R05085, EC 2.6.1.52). Catalysed by phosphoserine aminotransferase: serC.
  (R)-5-Diphosphomevalonate <=> Isopentenyl diphosphate. ATP + (R)-5-Diphosphomevalonate <=> ADP + Orthophosphate + Isopentenyl diphosphate + CO2 (R01121, EC 4.1.1.33). Catalysed by diphosphomevalonate decarboxylase: mvaD (FGL74_01790).
  Thiamin monophosphate <=> Thiamine. Thiamin monophosphate + H2O <=> Thiamine + Orthophosphate (R02135, EC 3.1.3.100). Catalysed by ribosome biogenesis GTPase / thiamine phosphate phosphatase: rsgA (FGL74_02295).
  Orotidine 5'-phosphate <=> UMP. Orotidine 5'-phosphate <=> UMP + CO2 (R00965, EC 4.1.1.23). Catalysed by orotidine-5'-phosphate decarboxylase: pyrF (FGL74_01120).
  dTMP <=> dTDP. ATP + dTMP <=> ADP + dTDP (R02094, EC 2.7.4.9). Catalysed by dTMP kinase: FGL74_05855.
  Ammonia <=> L-Glutamine. ATP + L-Glutamate + Ammonia <=> ADP + Orthophosphate + L-Glutamine (R00253, EC 6.3.1.2). Catalysed by glutamine synthetase: glnA (FGL74_08110).
  L-Tyrosine <=> 3-(4-Hydroxyphenyl)pyruvate. L-Tyrosine + 2-Oxoglutarate <=> 3-(4-Hydroxyphenyl)pyruvate + L-Glutamate (R00734, EC 2.6.1.9). Catalysed by histidinol-phosphate aminotransferase: hisC.
  L-Glutamate <=> L-Glutamyl 5-phosphate. ATP + L-Glutamate <=> ADP + L-Glutamyl 5-phosphate (R00239, EC 2.7.2.11). Catalysed by glutamate 5-kinase: proB (FGL74_05920).
  Dihydrolipoylprotein <=> Lipoylprotein. Dihydrolipoylprotein + NAD+ <=> Lipoylprotein + NADH + H+ (R03815, EC 1.8.1.4). Catalysed by dihydrolipoyl dehydrogenase: lpdA.
  UDP-alpha-D-galactose <=> UDP-glucose. UDP-glucose <=> UDP-alpha-D-galactose (R00291, EC 5.1.3.2). Catalysed by UDP-glucose 4-epimerase: galE (FGL74_05880).
  Phenylpyruvate <=> L-Phenylalanine. L-Phenylalanine + 2-Oxoglutarate <=> Phenylpyruvate + L-Glutamate (R00694, EC 2.6.1.9). Catalysed by histidinol-phosphate aminotransferase: hisC.
  O-Acetyl-L-serine + Hydrogen sulfide <=> L-Cysteine. O-Acetyl-L-serine + Hydrogen sulfide <=> L-Cysteine + Acetate (R00897, EC 2.5.1.47). Catalysed by cysteine synthase: FGL74_01345.
  2-Oxoadipate <=> Glutaryl-CoA. 2-Oxoadipate + CoA + NAD+ <=> Glutaryl-CoA + CO2 + NADH + H+ (R01933, EC 1.2.1.-). Catalysed by dihydrolipoyl dehydrogenase: lpdA.
  Malonyl-[acyl-carrier protein] + Hexadecanoyl-[acp] <=> 3-Oxostearoyl-[acp]. Hexadecanoyl-[acp] + Malonyl-[acyl-carrier protein] <=> 3-Oxostearoyl-[acp] + Acyl-carrier protein + CO2 (R07762, EC 2.3.1.179). Catalysed by 3-oxoacyl-[acyl-carrier-protein] synthase II: fabF.
  3-Oxostearoyl-[acp] <=> (3R)-3-Hydroxyoctadecanoyl-[acyl-carrier protein]. 3-Oxostearoyl-[acp] + NADPH + H+ <=> (3R)-3-Hydroxyoctadecanoyl-[acyl-carrier protein] + NADP+ (R07763, EC 1.1.1.100). Catalysed by 3-oxoacyl-[acyl-carrier protein] reductase: FGL74_01240, FGL74_05995.
  (2E)-Octadecenoyl-[acp] <=> Octadecanoyl-[acyl-carrier protein]. (2E)-Octadecenoyl-[acp] + NADH + H+ <=> Octadecanoyl-[acyl-carrier protein] + NAD+ (R07765, EC 1.3.1.9). Catalysed by enoyl-[acyl-carrier protein] reductase I: fabI.
  Retinol <=> Retinal. Retinol + NAD+ <=> Retinal + NADH + H+ (R02124, EC 1.1.1.1). Catalysed by alcohol dehydrogenase, propanol-preferring: adhP (FGL74_04025).
  Propanoyl-CoA <=> Propanoyl phosphate. Propanoyl-CoA + Orthophosphate <=> Propanoyl phosphate + CoA (R00921, EC 2.3.1.8). Catalysed by phosphate acetyltransferase: pta.
  Fumarate <=> L-Aspartate. L-Aspartate <=> Fumarate + Ammonia (R00490, EC 4.3.1.1). Catalysed by aspartate ammonia-lyase: FGL74_05225.
  L-Glutamate <=> L-Glutamine. L-Glutamine + H2O <=> L-Glutamate + Ammonia (R00256, EC 3.5.1.2). Catalysed by phosphoribosylformylglycinamidine synthase subunit PurQ / glutaminase: purQ.
  L-Glutamate <=> D-Glutamate (R00260, EC 5.1.1.3). Catalysed by glutamate racemase: racE (FGL74_07540).
  Pyridoxine <=> Pyridoxine phosphate. ATP + Pyridoxine <=> ADP + Pyridoxine phosphate (R01909, EC 2.7.1.35). Catalysed by pyridoxine kinase: FGL74_05045.
  Acetyl phosphate <=> Acetate. Acetyl phosphate + H2O <=> Acetate + Orthophosphate (R00317, EC 3.6.1.7). Catalysed by acylphosphatase: FGL74_03125.
  Pyruvate <=> Acetyl-CoA. Pyruvate + CoA + NAD+ <=> Acetyl-CoA + CO2 + NADH + H+ (R00209, EC 1.2.1.104). Catalysed by pyruvate dehydrogenase E1 component subunit alpha: FGL74_08205; dihydrolipoyl dehydrogenase: lpdA; pyruvate dehydrogenase E2 component (dihydrolipoyllysine-residue acetyltransferase): FGL74_08215.
  Pyruvate <=> (R)-Lactate. (R)-Lactate + NAD+ <=> Pyruvate + NADH + H+ (R00704, EC 1.1.1.28). Catalysed by D-lactate dehydrogenase: FGL74_04475.
  D-Alanine <=> O-D-Alanyl-poly(ribitol phosphate). ATP + D-Alanine + Poly(ribitol phosphate) <=> AMP + Diphosphate + O-D-Alanyl-poly(ribitol phosphate) (R02718, EC 6.1.1.13). Catalysed by D-alanine--poly(phosphoribitol) ligase subunit 1: dltA (FGL74_03530); D-alanine--poly(phosphoribitol) ligase subunit 2: dltC (FGL74_03520).
  Phosphoenolpyruvate <=> Pyruvate. Nucleoside triphosphate + Pyruvate <=> NDP + Phosphoenolpyruvate (R02320, EC 2.7.1.40). Catalysed by pyruvate kinase: pyk.
  2-Oxoglutarate <=> Succinyl-CoA. 2-Oxoglutarate + CoA + NAD+ <=> Succinyl-CoA + CO2 + NADH + H+ (R08549, EC 1.2.1.105). Catalysed by dihydrolipoyl dehydrogenase: lpdA.
  D-Glutamate <=> D-Glutamine. D-Glutamine + H2O <=> D-Glutamate + Ammonia (R01579, EC 3.5.1.2). Catalysed by phosphoribosylformylglycinamidine synthase subunit PurQ / glutaminase: purQ.
  GTP <=> Guanosine 3'-diphosphate 5'-triphosphate. ATP + GTP <=> AMP + Guanosine 3'-diphosphate 5'-triphosphate (R00429, EC 2.7.6.5). Catalysed by GTP diphosphokinase / guanosine-3',5'-bis(diphosphate) 3'-diphosphatase: FGL74_01695.
  Guanosine 3',5'-bis(diphosphate) <=> GDP. Guanosine 3',5'-bis(diphosphate) + H2O <=> GDP + Diphosphate (R00336, EC 3.1.7.2). Catalysed by GTP diphosphokinase / guanosine-3',5'-bis(diphosphate) 3'-diphosphatase: FGL74_01695.
  GDP <=> GTP. GTP + Pyruvate <=> GDP + Phosphoenolpyruvate (R00430, EC 2.7.1.40). Catalysed by pyruvate kinase: pyk.
  Guanine <=> GMP. GMP + Diphosphate <=> Guanine + 5-Phospho-alpha-D-ribose 1-diphosphate (R01229, EC 2.4.2.22, 2.4.2.8). Catalysed by hypoxanthine phosphoribosyltransferase: hpt (FGL74_01805), hpt (FGL74_06530); xanthine phosphoribosyltransferase: FGL74_04555.
  Xanthine <=> Xanthosine 5'-phosphate. Xanthosine 5'-phosphate + Diphosphate <=> Xanthine + 5-Phospho-alpha-D-ribose 1-diphosphate (R02142, EC 2.4.2.22, 2.4.2.8). Catalysed by hypoxanthine phosphoribosyltransferase: hpt; xanthine phosphoribosyltransferase: FGL74_04555.
  GTP <=> dGTP. GTP + Formate <=> dGTP + CO2 + H2O (R11633, EC 1.1.98.6). Catalysed by ribonucleoside-triphosphate reductase (formate): nrdD (FGL74_02520).
  Tetrahydrofolate <=> 5,10-Methenyltetrahydrofolate. 5'-Phosphoribosylglycinamide + 5,10-Methenyltetrahydrofolate + H2O <=> 5'-Phosphoribosyl-N-formylglycinamide + Tetrahydrofolate (R04326, EC 2.1.2.2). Catalysed by phosphoribosylglycinamide formyltransferase 1: purN.
  dATP <=> dADP. dATP + Pyruvate <=> dADP + Phosphoenolpyruvate (R01138, EC 2.7.1.40). Catalysed by pyruvate kinase: pyk.
  dADP <=> dAMP. ATP + dAMP <=> ADP + dADP (R01547, EC 2.7.4.3). Catalysed by adenylate kinase: FGL74_05540.
  ATP <=> dATP. ATP + Formate <=> dATP + CO2 + H2O (R11634, EC 1.1.98.6). Catalysed by ribonucleoside-triphosphate reductase (formate): nrdD.
  Hypoxanthine <=> Adenine. Adenine + H2O <=> Hypoxanthine + Ammonia (R01244, EC 3.5.4.2). Catalysed by adenine deaminase: ade (FGL74_07950); adenine deaminase: add (FGL74_08540).
  IMP <=> Hypoxanthine. IMP + Diphosphate <=> Hypoxanthine + 5-Phospho-alpha-D-ribose 1-diphosphate (R01132, EC 2.4.2.8). Catalysed by hypoxanthine phosphoribosyltransferase: hpt.
  Dimethylallyl diphosphate <=> tRNA containing 6-isopentenyladenosine. Dimethylallyl diphosphate + tRNA adenine <=> Diphosphate + tRNA containing 6-isopentenyladenosine (R01122, EC 2.5.1.75). Catalysed by tRNA dimethylallyltransferase: miaA (FGL74_02970).
  D-Mannose <=> D-Mannose 6-phosphate. Protein N(pi)-phospho-L-histidine + D-Mannose <=> Protein histidine + D-Mannose 6-phosphate (R02630, EC 2.7.1.191). Catalysed by mannose PTS system EIIAB component: manX (FGL74_03310).
  alpha-D-Glucose 6-phosphate <=> alpha-D-Glucose. Protein N(pi)-phospho-L-histidine + D-Glucose <=> Protein histidine + alpha-D-Glucose 6-phosphate (R02738, EC 2.7.1.199). Catalysed by sugar PTS system EIIA component: FGL74_07035.
  dUDP <=> dUMP. ATP + dUMP <=> ADP + dUDP (R02098, EC 2.7.4.9). Catalysed by dTMP kinase: FGL74_05855.
  dUMP <=> dCMP. dCMP + H2O <=> dUMP + Ammonia (R01663, EC 3.5.4.12). Catalysed by dCMP deaminase: FGL74_06805.
  dUTP <=> UTP. UTP + Formate <=> dUTP + CO2 + H2O (R11635, EC 1.1.98.6). Catalysed by ribonucleoside-triphosphate reductase (formate): nrdD.
  CTP <=> dCTP. CTP + Formate <=> dCTP + CO2 + H2O (R11636, EC 1.1.98.6). Catalysed by ribonucleoside-triphosphate reductase (formate): nrdD.
  UMP <=> Uracil. UMP + Diphosphate <=> Uracil + 5-Phospho-alpha-D-ribose 1-diphosphate (R00966, EC 2.4.2.9). Catalysed by pyrimidine operon attenuation protein / uracil phosphoribosyltransferase: pyrR (FGL74_01720).
  Thiamin diphosphate <=> Thiamin monophosphate. Thiamin diphosphate + H2O <=> Thiamin monophosphate + Orthophosphate (R00615, EC 3.6.1.-). Catalysed by ribosome biogenesis GTPase / thiamine phosphate phosphatase: rsgA.
  Thiamin diphosphate <=> Thiamin triphosphate. Thiamin diphosphate + ADP <=> Thiamin triphosphate + AMP (R11319, EC 2.7.4.3). Catalysed by adenylate kinase: FGL74_05540.
  2-Polyprenyl-6-methoxy-1,4-benzoquinone <=> 2-Polyprenyl-3-methyl-6-methoxy-1,4-benzoquinone. 2-Polyprenyl-6-methoxy-1,4-benzoquinone + S-Adenosyl-L-methionine <=> 2-Polyprenyl-3-methyl-6-methoxy-1,4-benzoquinone + S-Adenosyl-L-homocysteine (R08774). Catalysed by demethylmenaquinone methyltransferase / 2-methoxy-6-polyprenyl-1,4-benzoquinol methylase: ubiE.
  Links Ubiquinol and Ubiquinone. 2 Ubiquinol + Oxygen + 4 H+ <=> 2 Ubiquinone + 2 H2O + 4 H+ (R11325, EC 7.1.1.7). Catalysed by cytochrome bd ubiquinol oxidase subunit II: cydB (FGL74_07310).
  meso-2,6-Diaminoheptanedioate <=> UDP-N-acetylmuramoyl-L-alanyl-gamma-D-glutamyl-meso-2,6-diaminopimelate. ATP + UDP-N-acetylmuramoyl-L-alanyl-D-glutamate + meso-2,6-Diaminoheptanedioate <=> ADP + Orthophosphate + UDP-N-acetylmuramoyl-L-alanyl-gamma-D-glutamyl-meso-2,6-diaminopimelate (R02788, EC 6.3.2.13). Catalysed by UDP-N-acetylmuramoyl-L-alanyl-D-glutamate--2,6-diaminopimelate ligase: murE (FGL74_08195).
  UDP-N-acetylmuramoyl-L-alanyl-gamma-D-glutamyl-meso-2,6-diaminopimelate <=> UDP-N-acetylmuramoyl-L-alanyl-D-glutamyl-6-carboxy-L-lysyl-D-alanyl-D-alanine. ATP + UDP-N-acetylmuramoyl-L-alanyl-gamma-D-glutamyl-meso-2,6-diaminopimelate + D-Alanyl-D-alanine <=> ADP + Orthophosphate + UDP-N-acetylmuramoyl-L-alanyl-D-glutamyl-6-carboxy-L-lysyl-D-alanyl-D-alanine (R04617, EC 6.3.2.10). Catalysed by UDP-N-acetylmuramoyl-tripeptide--D-alanyl-D-alanine ligase: FGL74_06770.
  Undecaprenyl-diphospho-N-acetylmuramoyl-L-alanyl-D-glutamyl-meso-2,6-diaminopimeloyl-D-alanyl-D-alanine <=> Undecaprenyl-diphospho-N-acetylmuramoyl-(N-acetylglucosamine)-L-alanyl-D-glutamyl-meso-2,6-diaminopimeloyl-D-alanyl-D-alanine. Undecaprenyl-diphospho-N-acetylmuramoyl-L-alanyl-D-glutamyl-meso-2,6-diaminopimeloyl-D-alanyl-D-alanine + UDP-N-acetyl-alpha-D-glucosamine <=> Undecaprenyl-diphospho-N-acetylmuramoyl-(N-acetylglucosamine)-L-alanyl-D-glutamyl-meso-2,6-diaminopimeloyl-D-alanyl-D-alanine + UDP (R05032, EC 2.4.1.227). Catalysed by UDP-N-acetylglucosamine--N-acetylmuramyl-(pentapeptide) pyrophosphoryl-undecaprenol N-acetylglucosamine transferase: murG (FGL74_02220).
  Sucrose <=> D-Fructose. Sucrose + Dextran <=> D-Fructose + Dextran (R02120, EC 2.4.1.5). Catalysed by dextransucrase: FGL74_03210, FGL74_03235.
  Nicotinate D-ribonucleotide <=> Nicotinate. Nicotinate D-ribonucleotide + Diphosphate + ADP + Orthophosphate <=> Nicotinate + 5-Phospho-alpha-D-ribose 1-diphosphate + ATP + H2O + H+ (R01724, EC 6.3.4.21). Catalysed by nicotinate phosphoribosyltransferase: FGL74_02525.
  dGDP <=> dGTP. dGTP + Pyruvate <=> dGDP + Phosphoenolpyruvate (R01858, EC 2.7.1.40). Catalysed by pyruvate kinase: pyk.
  L-Alanine <=> D-Alanine (R00401, EC 5.1.1.1). Catalysed by alanine racemase: alr (FGL74_03505), alr (FGL74_04135), alr (FGL74_06620).
  Pyridoxamine phosphate <=> Pyridoxamine. ATP + Pyridoxamine <=> ADP + Pyridoxamine phosphate (R02493, EC 2.7.1.35). Catalysed by pyridoxine kinase: FGL74_05045.
  D-Gluconic acid <=> 6-Phospho-D-gluconate. ATP + D-Gluconic acid <=> ADP + 6-Phospho-D-gluconate (R01737, EC 2.7.1.12). Catalysed by gluconokinase: gntK (FGL74_07265).
  O-Phospho-L-serine <=> L-Cysteine. O-Phospho-L-serine + Hydrogen sulfide <=> L-Cysteine + Orthophosphate (R07274, EC 2.5.1.47). Catalysed by cysteine synthase: FGL74_01345.
  Biotin <=> Biotinyl-5'-AMP. ATP + Biotin <=> Diphosphate + Biotinyl-5'-AMP (R01074, EC 6.3.4.15). Catalysed by BirA family transcriptional regulator, biotin operon repressor / biotin---[acetyl-CoA-carboxylase] ligase: FGL74_07090.
  Biotinyl-5'-AMP <=> Holo-[carboxylase]. Biotinyl-5'-AMP + Apo-[carboxylase] <=> AMP + Holo-[carboxylase] (R05145, EC 6.3.4.15). Catalysed by BirA family transcriptional regulator, biotin operon repressor / biotin---[acetyl-CoA-carboxylase] ligase: FGL74_07090.
  HCO3- <=> CO2. HCO3- + H+ <=> CO2 + H2O (R10092, EC 4.2.1.1). Catalysed by carbonic anhydrase: FGL74_04625.
  3,4-Dihydroxymandelaldehyde <=> 3,4-Dihydroxyphenylethyleneglycol. 3,4-Dihydroxyphenylethyleneglycol + NAD+ <=> 3,4-Dihydroxymandelaldehyde + NADH + H+ (R04880, EC 1.1.1.1). Catalysed by acetaldehyde dehydrogenase / alcohol dehydrogenase: adhE; alcohol dehydrogenase, propanol-preferring: adhP.
  sn-Glycerol 3-phosphate <=> 1-Acyl-sn-glycerol 3-phosphate. Acyl phosphate + sn-Glycerol 3-phosphate <=> 1-Acyl-sn-glycerol 3-phosphate + Orthophosphate (R12241, EC 2.3.1.275). Catalysed by acyl phosphate:glycerol-3-phosphate acyltransferase: plsY (FGL74_01685).
  N-Acetyl-D-glucosamine 6-phosphate <=> D-Glucosamine 6-phosphate. N-Acetyl-D-glucosamine 6-phosphate + H2O <=> D-Glucosamine 6-phosphate + Acetate (R02059, EC 3.5.1.25). Catalysed by N-acetylglucosamine-6-phosphate deacetylase: nagA (FGL74_06635).
  CDP-diacylglycerol <=> Phosphatidylglycerophosphate. CDP-diacylglycerol + sn-Glycerol 3-phosphate <=> CMP + Phosphatidylglycerophosphate (R01801, EC 2.7.8.5). Catalysed by CDP-diacylglycerol---glycerol-3-phosphate 3-phosphatidyltransferase: pgsA (FGL74_07415).
  Cardiolipin <=> Phosphatidylglycerol. 2 Phosphatidylglycerol <=> Cardiolipin + Glycerol (R07390, EC 2.7.8.-). Catalysed by cardiolipin synthase A/B: cls (FGL74_07395).
  D-Glucose 6-phosphate <=> D-Fructose 6-phosphate (R00771, EC 5.3.1.9). Catalysed by glucose-6-phosphate isomerase: FGL74_06235.
  Cys-Gly <=> Glycine + L-Cysteine. Cys-Gly + H2O <=> L-Cysteine + Glycine (R00899, EC 3.4.11.2). Catalysed by aminopeptidase N: FGL74_07020.
  R-S-Cysteinylglycine <=> S-Substituted L-cysteine. R-S-Cysteinylglycine + H2O <=> S-Substituted L-cysteine + Glycine (R04951, EC 3.4.11.2). Catalysed by aminopeptidase N: FGL74_07020.
  Glutathione disulfide <=> Glutathione. 2 Glutathione + NADP+ <=> Glutathione disulfide + NADPH + H+ (R00115, EC 1.8.1.7). Catalysed by glutathione reductase (NADPH): FGL74_00005.
  Ethanol <=> Acetaldehyde. Ethanol + NAD+ <=> Acetaldehyde + NADH + H+ (R00754, EC 1.1.1.1). Catalysed by acetaldehyde dehydrogenase / alcohol dehydrogenase: adhE; alcohol dehydrogenase, propanol-preferring: adhP.
  D-Ribose <=> D-Ribose 5-phosphate. ATP + D-Ribose <=> ADP + D-Ribose 5-phosphate (R01051, EC 2.7.1.15). Catalysed by ribokinase: rbsK (FGL74_07990), rbsK (FGL74_08470).
  Butanal <=> Butanoyl-CoA. Butanal + CoA + NAD+ <=> Butanoyl-CoA + NADH + H+ (R01172, EC 1.2.1.10). Catalysed by acetaldehyde dehydrogenase / alcohol dehydrogenase: adhE.
  Acyl-[acyl-carrier protein] <=> trans-2,3-Dehydroacyl-[acyl-carrier protein]. Acyl-[acyl-carrier protein] + NADP+ <=> trans-2,3-Dehydroacyl-[acyl-carrier protein] + NADPH + H+ (R01404, EC 1.3.1.10). Catalysed by enoyl-[acyl-carrier protein] reductase I: fabI.
  (R)-S-Lactoylglutathione <=> Methylglyoxal. (R)-S-Lactoylglutathione <=> Glutathione + Methylglyoxal (R02530, EC 4.4.1.5). Catalysed by lactoylglutathione lyase: FGL74_07500.
  beta-D-Fructose 6-phosphate <=> alpha-D-Glucose 6-phosphate. alpha-D-Glucose 6-phosphate <=> beta-D-Fructose 6-phosphate (R02740, EC 5.3.1.9). Catalysed by glucose-6-phosphate isomerase: FGL74_06235.
  2-Deoxy-D-ribose 5-phosphate <=> Deoxyribose. 2-Deoxy-D-ribose 5-phosphate + ADP <=> Deoxyribose + ATP (R02750, EC 2.7.1.15). Catalysed by ribokinase: rbsK.
  3-Oxoacyl-[acyl-carrier protein] <=> (3R)-3-Hydroxyacyl-[acyl-carrier protein]. (3R)-3-Hydroxyacyl-[acyl-carrier protein] + NADP+ <=> 3-Oxoacyl-[acyl-carrier protein] + NADPH + H+ (R02767, EC 1.1.1.100). Catalysed by 3-oxoacyl-[acyl-carrier protein] reductase: FGL74_01240, FGL74_05995.
  UDP-N-acetylmuramoyl-L-alanine <=> UDP-N-acetylmuramoyl-L-alanyl-D-glutamate. ATP + UDP-N-acetylmuramoyl-L-alanine + D-Glutamate <=> ADP + Orthophosphate + UDP-N-acetylmuramoyl-L-alanyl-D-glutamate (R02783, EC 6.3.2.9). Catalysed by UDP-N-acetylmuramoylalanine--D-glutamate ligase: FGL74_02225.
  UDP-N-acetylmuramoyl-L-alanyl-gamma-D-glutamyl-L-lysine <=> UDPMurNAc(oyl-L-Ala-D-gamma-Glu-L-Lys-D-Ala-D-Ala). ATP + UDP-N-acetylmuramoyl-L-alanyl-gamma-D-glutamyl-L-lysine + D-Alanyl-D-alanine <=> ADP + Orthophosphate + UDPMurNAc(oyl-L-Ala-D-gamma-Glu-L-Lys-D-Ala-D-Ala) (R04573, EC 6.3.2.10). Catalysed by UDP-N-acetylmuramoyl-tripeptide--D-alanyl-D-alanine ligase: FGL74_06770.
  MurAc(oyl-L-Ala-D-gamma-Glu-L-Lys-D-Ala-D-Ala)-diphospho-undecaprenol <=> Undecaprenyl-diphospho-N-acetylmuramoyl-(N-acetylglucosamine)-L-alanyl-gamma-D-glutamyl-L-lysyl-D-alanyl-D-alanine. MurAc(oyl-L-Ala-D-gamma-Glu-L-Lys-D-Ala-D-Ala)-diphospho-undecaprenol + UDP-N-acetyl-alpha-D-glucosamine <=> Undecaprenyl-diphospho-N-acetylmuramoyl-(N-acetylglucosamine)-L-alanyl-gamma-D-glutamyl-L-lysyl-D-alanyl-D-alanine + UDP (R05662, EC 2.4.1.227). Catalysed by UDP-N-acetylglucosamine--N-acetylmuramyl-(pentapeptide) pyrophosphoryl-undecaprenol N-acetylglucosamine transferase: murG.
  Glutaminyl-tRNA <=> L-Glutamyl-tRNA(Gln). Glutaminyl-tRNA + L-Glutamate + Orthophosphate + ADP <=> L-Glutamyl-tRNA(Gln) + L-Glutamine + ATP + H2O (R03905, EC 6.3.5.7). Catalysed by aspartyl-tRNA(Asn)/glutamyl-tRNA(Gln) amidotransferase subunit A: gatA (FGL74_02720); aspartyl-tRNA(Asn)/glutamyl-tRNA(Gln) amidotransferase subunit B: gatB (FGL74_02715); aspartyl-tRNA(Asn)/glutamyl-tRNA(Gln) amidotransferase subunit C: gatC (FGL74_02725).
  Selenohomocysteine <=> L-Selenomethionine. Selenohomocysteine + 5-Methyltetrahydropteroyltri-L-glutamate <=> L-Selenomethionine + Tetrahydropteroyltri-L-glutamate (R09365, EC 2.1.1.14). Catalysed by 5-methyltetrahydropteroyltriglutamate--homocysteine methyltransferase: metE.
  L-Selenomethionine <=> Selenomethionyl-tRNA(Met). ATP + L-Selenomethionine + tRNA(Met) <=> AMP + Diphosphate + Selenomethionyl-tRNA(Met) (R04773, EC 6.1.1.10). Catalysed by methionyl-tRNA synthetase: metG (FGL74_05950).
  trans-3-Chloroallyl aldehyde <=> trans-3-Chloro-2-propene-1-ol. trans-3-Chloro-2-propene-1-ol + NAD+ <=> trans-3-Chloroallyl aldehyde + NADH + H+ (R05233, EC 1.1.1.1). Catalysed by acetaldehyde dehydrogenase / alcohol dehydrogenase: adhE; alcohol dehydrogenase, propanol-preferring: adhP.
  cis-3-Chloroallyl aldehyde <=> cis-3-Chloro-2-propene-1-ol. cis-3-Chloro-2-propene-1-ol + NAD+ <=> cis-3-Chloroallyl aldehyde + NADH + H+ (R05234, EC 1.1.1.1). Catalysed by acetaldehyde dehydrogenase / alcohol dehydrogenase: adhE; alcohol dehydrogenase, propanol-preferring: adhP.
  Acyl-[acyl-carrier protein] <=> Acyl phosphate. Acyl-[acyl-carrier protein] + Orthophosphate <=> Acyl phosphate + Acyl-carrier protein (R12240, EC 2.3.1.274). Catalysed by phosphate acyltransferase: plsX (FGL74_07190).
  Acyl-[acyl-carrier protein] + Malonyl-[acyl-carrier protein] <=> 3-Oxoacyl-[acyl-carrier protein] + CO2 + Acyl-carrier protein (R02768, EC 2.3.1.179). Catalysed by 3-oxoacyl-[acyl-carrier-protein] synthase II: fabF.

Other genes on the map
  atpB (FGL74_03815): F-type H+-transporting ATPase subunit a [K02108]
  atpF (FGL74_03805): F-type H+-transporting ATPase subunit b [K02109]
  atpE (FGL74_03810): F-type H+-transporting ATPase subunit c [K02110]
  atpD (FGL74_03785): F-type H+/Na+-transporting ATPase subunit beta [K02112; EC 7.1.2.2, 7.2.2.1]
  FGL74_07795: penicillin-binding protein [K05366; EC 2.4.99.28, 3.4.16.4]

The pathway described above: Metabolic pathways - Leuconostoc koreense
KEGG pathway lkn01100

Modules complete in this genome
  Cysteine biosynthesis, serine => cysteine (M00021)
  Tryptophan biosynthesis, chorismate => tryptophan (M00023)
  Ornithine biosynthesis, glutamate => ornithine (M00028)
  De novo purine biosynthesis, PRPP + glutamine => IMP (M00048)
  Adenine ribonucleotide biosynthesis, IMP => ADP,ATP (M00049)
  Glycolysis, core module involving three-carbon compounds (M00002)
  Menaquinone biosynthesis, chorismate (+ polyprenyl-PP) => menaquinol (M00116)
  Proline biosynthesis, glutamate => proline (M00015)
  Coenzyme A biosynthesis, pantothenate => CoA (M00120)
  UDP-Glc biosynthesis, Glc => UDP-Glc (M00549)
  F-type ATPase, prokaryotes and chloroplasts (M00157)
  Phosphate acetyltransferase-acetate kinase pathway, acetyl-CoA => acetate (M00579)
  Leucine biosynthesis, 2-oxoisovalerate => 2-oxoisocaproate (M00432)
  Fatty acid biosynthesis, elongation (M00083)
  Arginine biosynthesis, ornithine => arginine (M00844)
  Pyrimidine deoxyribonucleotide biosynthesis, UDP => dTTP (M00938)
  UDP-GlcNAc biosynthesis, prokaryotes, Fru-6P => UDP-GlcNAc (M00909)
  Thiamine salvage pathway, HMP/HET => TMP (M00899)
  UDP-MurNAc biosynthesis, Fru-6P => UDP-MurNAc (M00995)
  UDP-Galf biosynthesis, UDP-Glc => UDP-Galf (M01004)
